AGORA 1.03 Paracoccus yeei ATCC BAA-599: Thiamine metabolism
Organism: Paracoccus yeei ATCC BAA-599
8 reactions and 12 genes.

1. Glycine oxidase
   Glycine + O2 → Hydrogen peroxide + Iminoglycine  (cytosol)
   Genes: g.242186.CDS.2079

2. GLYO1
   Glycine + H2O + O2 → glyoxylate + Hydrogen peroxide + Ammonium  (cytosol)
   Genes: g.242186.CDS.2079

3. thiazole phosphate synthesis
   ATP + L-cysteine + 1-deoxy-D-xylulose 5-phosphate + L-tyrosine → 4-Hydroxy-benzyl alcohol + 4-Methyl-5-(2-phosphoethyl)-thiazole + L-alanine + AMP + CO2 + H2O + H+ + Diphosphate  (cytosol)
   Genes: (g.242186.CDS.2925 or g.242186.CDS.2498 or g.242186.CDS.186) and g.242186.CDS.159 and g.242186.CDS.2428 and g.242186.CDS.2282 and unknown genes

4. thiamine-phosphate diphosphorylase, EC 2.5.1.3
   2-Methyl-4-amino-5-hydroxymethylpyrimidine diphosphate + 4-Methyl-5-(2-phosphoethyl)-thiazole + H+ → Diphosphate + Thiamin monophosphate  (cytosol)
   Genes: g.242186.CDS.2836

5. Thiamin Pyrophosphokinase (Ec 2.7.6.2)
   ATP + Thiamin → AMP + H+ + Thiamine diphosphate  (cytosol)
   Genes: g.242186.CDS.383

6. thiaminase, EC 3.5.99.2
   H2O + Thiamin → 4-Amino-5-hydroxymethyl-2-methylpyrimidine + 4-Methyl-5-(2-hydroxyethyl)-thiazole + H+  (cytosol)
   Genes: g.242186.CDS.1780 or g.242186.CDS.2131

7. hydroxymethylpyrimidine kinase (ATP), EC 2.7.1.49
   4-Amino-5-hydroxymethyl-2-methylpyrimidine + ATP → 4-Amino-2-methyl-5-phosphomethylpyrimidine + ADP + H+  (cytosol)
   Genes: g.242186.CDS.2036

8. phosphomethylpyrimidine kinase, EC 2.7.4.7
   4-Amino-2-methyl-5-phosphomethylpyrimidine + ATP → 2-Methyl-4-amino-5-hydroxymethylpyrimidine diphosphate + ADP  (cytosol)
   Genes: g.242186.CDS.2036

Genes: g.242186.CDS.2079, g.242186.CDS.2036, g.242186.CDS.2925, g.242186.CDS.2498, g.242186.CDS.186, g.242186.CDS.159, g.242186.CDS.2428, g.242186.CDS.2282, g.242186.CDS.383, g.242186.CDS.1780, g.242186.CDS.2131, g.242186.CDS.2836